Pre-synaptic neuron GSMM (SchroederLabWSU/ecMMU1868-TPS): Oxidative phosphorylation
Organism: Mus musculus
39 reactions and 102 genes.

reaction | equation | compartment | EC | gene rule | PMID
ATPS4mi_EXP_1: ATP synthase (four protons for one ATP) | ADP [mitochondrion] + 4 H+ [inner mitochondrial compartment] + Orthophosphate [mitochondrion] + 7.69314 prot_G3UX86 [cytoplasm] + 3.38039 prot_P56135 [cytoplasm] + 4.08366 prot_P97450 [cytoplasm] + 2.6915 prot_Q06185 [cytoplasm] + 3.73366 prot_Q9CPQ8 [cytoplasm] + 9.46046 prot_Q9CQQ7 [cytoplasm] + 4.64052 prot_Q9CR84 [cytoplasm] + 6.12712 prot_Q9DCX2 [cytoplasm] -> ATP [mitochondrion] + H2O [mitochondrion] + 3 H+ [mitochondrion] | several | - | Atp5pb and Atp5mc1 and Atp5pf and Atp5me and Nsf and Atp5mg and Atp5mf and Atp5pd | -
ATPS4mi_EXP_2: ATP synthase (four protons for one ATP) | ADP [mitochondrion] + 4 H+ [inner mitochondrial compartment] + Orthophosphate [mitochondrion] + 7.69314 prot_G3UX86 [cytoplasm] + 3.38039 prot_P56135 [cytoplasm] + 4.81863 prot_P56384 [cytoplasm] + 4.08366 prot_P97450 [cytoplasm] + 2.6915 prot_Q06185 [cytoplasm] + 3.73366 prot_Q9CPQ8 [cytoplasm] + 9.46046 prot_Q9CQQ7 [cytoplasm] + 6.12712 prot_Q9DCX2 [cytoplasm] -> ATP [mitochondrion] + H2O [mitochondrion] + 3 H+ [mitochondrion] | several | - | Atp5pb and Atp5pf and Atp5me and Nsf and Atp5mc3 and Atp5mg and Atp5mf and Atp5pd | -
ATPS4mi_EXP_3: ATP synthase (four protons for one ATP) | ADP [mitochondrion] + 4 H+ [inner mitochondrial compartment] + Orthophosphate [mitochondrion] + 7.69314 prot_G3UX86 [cytoplasm] + 1.48954 prot_G8DXR6 [cytoplasm] + 3.38039 prot_P56135 [cytoplasm] + 5.05752 prot_P56383 [cytoplasm] + 18.3987 prot_P56480 [cytoplasm] + 4.08366 prot_P97450 [cytoplasm] + 19.5271 prot_Q03265 [cytoplasm] + 2.6915 prot_Q06185 [cytoplasm] + 7.63529 prot_Q3TF25 [cytoplasm] + 5.75163 prot_Q4FK74 [cytoplasm] + 10.7471 prot_Q91VR2 [cytoplasm] + 3.73366 prot_Q9CPQ8 [cytoplasm] + 9.46046 prot_Q9CQQ7 [cytoplasm] + 7.60621 prot_Q9CRA7 [cytoplasm] + 6.12712 prot_Q9DCX2 [cytoplasm] -> ATP [mitochondrion] + H2O [mitochondrion] + 3 H+ [mitochondrion] | several | - | Atp5pb and Atp5pf and Atp5me and Nsf and Atp5mg and Atp5mf and Atp5mc2 and Atp5pd and Atp5f1a and Atp5f1b and Atp5f1c and Atp5f1d and Atp5f1e and Dmac2l and Atp5po | -
FADH2ETC_EXP_1: Complex II reaction for respiratory chain | FADH2 [mitochondrion] + 0.0217728 prot_A0A0U1RNK9 [cytoplasm] + 0.0690617 prot_Q6PF96 [cytoplasm] + 0.0395314 prot_Q99LC5 [cytoplasm] + Ubiquinone-10 [mitochondrion] -> FAD [mitochondrion] + Ubiquinol-10 [mitochondrion] | several | - | Etfdh and Etfb and Etfa | -
FADH2ETC_EXP_2: Complex II reaction for respiratory chain | FADH2 [mitochondrion] + 0.112187 prot_A0A0U1RNK9 [cytoplasm] + 0.203689 prot_Q99LC5 [cytoplasm] + Ubiquinone-10 [mitochondrion] -> FAD [mitochondrion] + Ubiquinol-10 [mitochondrion] | several | - | Etfb and Etfa | -
G3PDm: Glycerol 3 phosphate dehydrogenase  FAD   mitochondrial | FAD [mitochondrion] + Glycerol 3-Phosphate [mitochondrion] + 0.912804 prot_standard [cytoplasm] -> Dihydroxyacetone Phosphate [mitochondrion] + FADH2 [mitochondrion] | several | 1.1.5.3, 1.1.99.5 | - | -
NADH2_u10mi_EXP_1: NADH2 u10mi | 5 H+ [mitochondrion] + NADH [mitochondrion] + 0.035276 prot_A0A087WQR0 [cytoplasm] + 0.0733448 prot_A0A0A6YW30 [cytoplasm] + 0.0482787 prot_A0A0R4J275 [cytoplasm] + 0.0419321 prot_Q4VAE8 [cytoplasm] + 0.0418444 prot_Q9CQZ5 [cytoplasm] + 0.0320124 prot_Q9CQZ6 [cytoplasm] + 0.0129287 prot_Q9EPK3 [cytoplasm] + Ubiquinone-10 [mitochondrion] -> 4 H+ [inner mitochondrial compartment] + NAD+ [mitochondrion] + Ubiquinol-10 [mitochondrion] | several | - | Ndufb9 and Ndufs2 and Ndufs1 and Ndufa6 and Ndufa12 and Ndufb3 and Ndufb4 | -
NADH2_u10mi_EXP_10: NADH2 u10mi | 5 H+ [mitochondrion] + NADH [mitochondrion] + 0.035276 prot_A0A087WQR0 [cytoplasm] + 0.0733448 prot_A0A0A6YW30 [cytoplasm] + 0.0482787 prot_A0A0R4J275 [cytoplasm] + 0.0419321 prot_Q4VAE8 [cytoplasm] + 0.0418444 prot_Q9CQZ5 [cytoplasm] + 0.0320124 prot_Q9CQZ6 [cytoplasm] + 0.0129287 prot_Q9EPK3 [cytoplasm] + Ubiquinone-10 [mitochondrion] -> 4 H+ [inner mitochondrial compartment] + NAD+ [mitochondrion] + Ubiquinol-10 [mitochondrion] | several | - | Ndufb9 and Ndufs2 and Ndufs1 and Ndufa6 and Ndufa12 and Ndufb3 and Ndufb4 | -
NADH2_u10mi_EXP_11: NADH2 u10mi | 5 H+ [mitochondrion] + NADH [mitochondrion] + Ubiquinone-10 [mitochondrion] -> 4 H+ [inner mitochondrial compartment] + NAD+ [mitochondrion] + Ubiquinol-10 [mitochondrion] | several | - | Ndufb4c | -
NADH2_u10mi_EXP_12: NADH2 u10mi | 5 H+ [mitochondrion] + NADH [mitochondrion] + Ubiquinone-10 [mitochondrion] -> 4 H+ [inner mitochondrial compartment] + NAD+ [mitochondrion] + Ubiquinol-10 [mitochondrion] | several | - | Ndufb4b and Ndufs6 and Ndufc2 and Ndufa3 and Ndufs7 and Ndufa1 and Ndufs8 and Ndufc1 and Ndufa10 and Ndufs5 and mt-Nd3 and Ndufb10 and Ndufs3 and Tusc3 and mt-Nd6 and Ndufb6 and mt-Nd4l and Ndufb1 and Ndufa7 and Ndufv1 and Ndufa5 and mt-Nd4 and Coxfa4 and Ndufa13 and Ndufb8 and Ndufa9 and Ndufb5 and Ndufa11 and Ndufs4 and Ndufb7 and mt-Nd2 and Ndufa2 and Ndufa8 and Ndufb2 and Ndufab1 and mt-Nd1 and Ndufv3 and Ndufv2 and mt-Nd5 | -
NADH2_u10mi_EXP_13: NADH2 u10mi | 5 H+ [mitochondrion] + NADH [mitochondrion] + 0.035276 prot_A0A087WQR0 [cytoplasm] + 0.0733448 prot_A0A0A6YW30 [cytoplasm] + 0.0482787 prot_A0A0R4J275 [cytoplasm] + 0.0419321 prot_Q4VAE8 [cytoplasm] + 0.0418444 prot_Q9CQZ5 [cytoplasm] + 0.0320124 prot_Q9CQZ6 [cytoplasm] + 0.0129287 prot_Q9EPK3 [cytoplasm] + Ubiquinone-10 [mitochondrion] -> 4 H+ [inner mitochondrial compartment] + NAD+ [mitochondrion] + Ubiquinol-10 [mitochondrion] | several | - | Ndufb9 and Ndufs2 and Ndufs1 and Ndufa12 and Ndufa6 and Ndufb3 and Ndufb4 | -
NADH2_u10mi_EXP_14: NADH2 u10mi | 5 H+ [mitochondrion] + NADH [mitochondrion] + Ubiquinone-10 [mitochondrion] -> 4 H+ [inner mitochondrial compartment] + NAD+ [mitochondrion] + Ubiquinol-10 [mitochondrion] | several | - | Ndufb4c | -
NADH2_u10mi_EXP_15: NADH2 u10mi | 5 H+ [mitochondrion] + NADH [mitochondrion] + Ubiquinone-10 [mitochondrion] -> 4 H+ [inner mitochondrial compartment] + NAD+ [mitochondrion] + Ubiquinol-10 [mitochondrion] | several | - | Ndufb4b and Ndufs6 and Ndufa3 and Ndufc2 and Ndufa1 and Ndufs7 and Ndufs8 and Ndufc1 and Ndufv3 and Ndufa10 and Ndufs5 and Ndufb10 and mt-Nd3 and Ndufs3 and Tusc3 and mt-Nd6 and mt-Nd4l and Ndufb6 and Ndufb1 and Ndufa7 and Ndufv1 and Ndufa5 and mt-Nd4 and Coxfa4 and Ndufa13 and Ndufb8 and Ndufa9 and Ndufa11 and Ndufb5 and Ndufs4 and Ndufb7 and mt-Nd2 and Ndufa2 and Ndufa8 and Ndufb2 and Ndufab1 and mt-Nd1 and mt-Nd5 and Ndufv2 | -
NADH2_u10mi_EXP_16: NADH2 u10mi | 5 H+ [mitochondrion] + NADH [mitochondrion] + 0.035276 prot_A0A087WQR0 [cytoplasm] + 0.0733448 prot_A0A0A6YW30 [cytoplasm] + 0.0482787 prot_A0A0R4J275 [cytoplasm] + 0.0419321 prot_Q4VAE8 [cytoplasm] + 0.0418444 prot_Q9CQZ5 [cytoplasm] + 0.0320124 prot_Q9CQZ6 [cytoplasm] + 0.0129287 prot_Q9EPK3 [cytoplasm] + Ubiquinone-10 [mitochondrion] -> 4 H+ [inner mitochondrial compartment] + NAD+ [mitochondrion] + Ubiquinol-10 [mitochondrion] | several | - | Ndufb9 and Ndufs2 and Ndufs1 and Ndufa12 and Ndufa6 and Ndufb3 and Ndufb4 | -
NADH2_u10mi_EXP_17: NADH2 u10mi | 5 H+ [mitochondrion] + NADH [mitochondrion] + Ubiquinone-10 [mitochondrion] -> 4 H+ [inner mitochondrial compartment] + NAD+ [mitochondrion] + Ubiquinol-10 [mitochondrion] | several | - | Ndufb4c | -
NADH2_u10mi_EXP_18: NADH2 u10mi | 5 H+ [mitochondrion] + NADH [mitochondrion] + Ubiquinone-10 [mitochondrion] -> 4 H+ [inner mitochondrial compartment] + NAD+ [mitochondrion] + Ubiquinol-10 [mitochondrion] | several | - | Ndufb4b and Ndufs6 and Ndufa3 and Ndufc2 and Ndufs7 and Ndufa1 and Ndufs8 and Ndufb6 and Ndufc1 and Ndufv3 and Ndufa10 and Ndufs5 and mt-Nd3 and Ndufb10 and Ndufs3 and Tusc3 and mt-Nd6 and mt-Nd4l and Ndufb1 and Ndufa7 and Ndufv1 and Ndufa5 and mt-Nd4 and Coxfa4 and Ndufa13 and Ndufb8 and Ndufa9 and Ndufa11 and Ndufb5 and Ndufs4 and Ndufb7 and mt-Nd2 and Ndufa2 and Ndufa8 and Ndufb2 and mt-Nd1 and Ndufab1 and Ndufv2 and mt-Nd5 | -
NADH2_u10mi_EXP_19: NADH2 u10mi | 5 H+ [mitochondrion] + NADH [mitochondrion] + 0.035276 prot_A0A087WQR0 [cytoplasm] + 0.0733448 prot_A0A0A6YW30 [cytoplasm] + 0.0482787 prot_A0A0R4J275 [cytoplasm] + 0.0419321 prot_Q4VAE8 [cytoplasm] + 0.0418444 prot_Q9CQZ5 [cytoplasm] + 0.0320124 prot_Q9CQZ6 [cytoplasm] + 0.0129287 prot_Q9EPK3 [cytoplasm] + Ubiquinone-10 [mitochondrion] -> 4 H+ [inner mitochondrial compartment] + NAD+ [mitochondrion] + Ubiquinol-10 [mitochondrion] | several | - | Ndufb9 and Ndufs2 and Ndufs1 and Ndufa6 and Ndufa12 and Ndufb3 and Ndufb4 | -
NADH2_u10mi_EXP_2: NADH2 u10mi | 5 H+ [mitochondrion] + NADH [mitochondrion] + Ubiquinone-10 [mitochondrion] -> 4 H+ [inner mitochondrial compartment] + NAD+ [mitochondrion] + Ubiquinol-10 [mitochondrion] | several | - | Ndufb4c | -
NADH2_u10mi_EXP_20: NADH2 u10mi | 5 H+ [mitochondrion] + NADH [mitochondrion] + Ubiquinone-10 [mitochondrion] -> 4 H+ [inner mitochondrial compartment] + NAD+ [mitochondrion] + Ubiquinol-10 [mitochondrion] | several | - | Ndufb4c | -
NADH2_u10mi_EXP_21: NADH2 u10mi | 5 H+ [mitochondrion] + NADH [mitochondrion] + Ubiquinone-10 [mitochondrion] -> 4 H+ [inner mitochondrial compartment] + NAD+ [mitochondrion] + Ubiquinol-10 [mitochondrion] | several | - | Ndufb4b and Ndufs6 and Ndufc2 and Ndufa3 and Ndufa1 and Ndufs7 and Ndufs8 and Tusc3 and Ndufc1 and Ndufa10 and Ndufs5 and mt-Nd3 and Ndufb10 and Ndufs3 and mt-Nd6 and Ndufb6 and mt-Nd4l and Ndufb1 and Ndufa7 and Ndufv1 and Ndufa5 and mt-Nd4 and Coxfa4 and Ndufa13 and Ndufb8 and Ndufa9 and Ndufb5 and Ndufa11 and Ndufs4 and Ndufb7 and mt-Nd2 and Ndufa2 and Ndufa8 and Ndufb2 and mt-Nd1 and Ndufv3 and Ndufab1 and mt-Nd5 and Ndufv2 | -
NADH2_u10mi_EXP_22: NADH2 u10mi | 5 H+ [mitochondrion] + NADH [mitochondrion] + 0.035276 prot_A0A087WQR0 [cytoplasm] + 0.0733448 prot_A0A0A6YW30 [cytoplasm] + 0.0482787 prot_A0A0R4J275 [cytoplasm] + 0.0419321 prot_Q4VAE8 [cytoplasm] + 0.0418444 prot_Q9CQZ5 [cytoplasm] + 0.0320124 prot_Q9CQZ6 [cytoplasm] + 0.0129287 prot_Q9EPK3 [cytoplasm] + Ubiquinone-10 [mitochondrion] -> 4 H+ [inner mitochondrial compartment] + NAD+ [mitochondrion] + Ubiquinol-10 [mitochondrion] | several | - | Ndufb9 and Ndufs2 and Ndufs1 and Ndufa6 and Ndufa12 and Ndufb3 and Ndufb4 | -
NADH2_u10mi_EXP_23: NADH2 u10mi | 5 H+ [mitochondrion] + NADH [mitochondrion] + Ubiquinone-10 [mitochondrion] -> 4 H+ [inner mitochondrial compartment] + NAD+ [mitochondrion] + Ubiquinol-10 [mitochondrion] | several | - | Ndufb4c | -
NADH2_u10mi_EXP_24: NADH2 u10mi | 5 H+ [mitochondrion] + NADH [mitochondrion] + Ubiquinone-10 [mitochondrion] -> 4 H+ [inner mitochondrial compartment] + NAD+ [mitochondrion] + Ubiquinol-10 [mitochondrion] | several | - | Ndufb4b and Ndufs6 and Ndufc2 and Ndufa3 and Ndufs7 and Ndufa1 and Ndufs8 and Tusc3 and Ndufb6 and Ndufc1 and Ndufv3 and Ndufa10 and Ndufs5 and mt-Nd3 and Ndufb10 and Ndufs3 and mt-Nd6 and mt-Nd4l and Ndufb1 and Ndufa7 and Ndufa5 and Ndufv1 and mt-Nd4 and Coxfa4 and Ndufa13 and Ndufb8 and Ndufa9 and Ndufb5 and Ndufa11 and Ndufs4 and Ndufb7 and mt-Nd2 and Ndufa2 and Ndufa8 and Ndufb2 and Ndufab1 and mt-Nd1 and mt-Nd5 and Ndufv2 and Ndufb11 | -
NADH2_u10mi_EXP_3: NADH2 u10mi | 5 H+ [mitochondrion] + NADH [mitochondrion] + Ubiquinone-10 [mitochondrion] -> 4 H+ [inner mitochondrial compartment] + NAD+ [mitochondrion] + Ubiquinol-10 [mitochondrion] | several | - | Ndufb4b and Ndufs6 and Ndufc2 and Ndufa3 and Ndufa1 and Ndufs7 and Ndufs8 and Ndufb6 and Ndufc1 and Ndufa10 and Ndufs5 and Ndufb10 and mt-Nd3 and Tusc3 and Ndufs3 and mt-Nd6 and mt-Nd4l and Ndufb1 and Ndufa7 and Ndufv1 and Ndufa5 and mt-Nd4 and Coxfa4 and Ndufa13 and Ndufb8 and Ndufa9 and Ndufa11 and Ndufb5 and Ndufs4 and Ndufb7 and mt-Nd2 and Ndufa2 and Ndufa8 and Ndufb2 and mt-Nd1 and Ndufv3 and Ndufab1 and Ndufv2 and mt-Nd5 | -
NADH2_u10mi_EXP_4: NADH2 u10mi | 5 H+ [mitochondrion] + NADH [mitochondrion] + 0.035276 prot_A0A087WQR0 [cytoplasm] + 0.0733448 prot_A0A0A6YW30 [cytoplasm] + 0.0482787 prot_A0A0R4J275 [cytoplasm] + 0.0419321 prot_Q4VAE8 [cytoplasm] + 0.0418444 prot_Q9CQZ5 [cytoplasm] + 0.0320124 prot_Q9CQZ6 [cytoplasm] + 0.0129287 prot_Q9EPK3 [cytoplasm] + Ubiquinone-10 [mitochondrion] -> 4 H+ [inner mitochondrial compartment] + NAD+ [mitochondrion] + Ubiquinol-10 [mitochondrion] | several | - | Ndufb9 and Ndufs2 and Ndufs1 and Ndufa12 and Ndufa6 and Ndufb3 and Ndufb4 | -
NADH2_u10mi_EXP_5: NADH2 u10mi | 5 H+ [mitochondrion] + NADH [mitochondrion] + Ubiquinone-10 [mitochondrion] -> 4 H+ [inner mitochondrial compartment] + NAD+ [mitochondrion] + Ubiquinol-10 [mitochondrion] | several | - | Ndufb4c | -
NADH2_u10mi_EXP_6: NADH2 u10mi | 5 H+ [mitochondrion] + NADH [mitochondrion] + Ubiquinone-10 [mitochondrion] -> 4 H+ [inner mitochondrial compartment] + NAD+ [mitochondrion] + Ubiquinol-10 [mitochondrion] | several | - | Ndufb4b and Ndufs6 and Ndufa3 and Ndufc2 and Ndufa1 and Ndufs7 and Ndufs8 and Tusc3 and Ndufc1 and Ndufv3 and Ndufa10 and Ndufs5 and Ndufb10 and mt-Nd3 and Ndufs3 and mt-Nd6 and Ndufb6 and mt-Nd4l and Ndufb1 and Ndufa7 and Ndufa5 and Ndufv1 and mt-Nd4 and Coxfa4 and Ndufa13 and Ndufb8 and Ndufa9 and Ndufa11 and Ndufb5 and Ndufs4 and mt-Nd2 and Ndufb7 and Ndufa2 and Ndufa8 and Ndufb2 and Ndufab1 and mt-Nd1 and mt-Nd5 and Ndufv2 | -
NADH2_u10mi_EXP_7: NADH2 u10mi | 5 H+ [mitochondrion] + NADH [mitochondrion] + 0.035276 prot_A0A087WQR0 [cytoplasm] + 0.0733448 prot_A0A0A6YW30 [cytoplasm] + 0.0482787 prot_A0A0R4J275 [cytoplasm] + 0.0419321 prot_Q4VAE8 [cytoplasm] + 0.0418444 prot_Q9CQZ5 [cytoplasm] + 0.0320124 prot_Q9CQZ6 [cytoplasm] + 0.0129287 prot_Q9EPK3 [cytoplasm] + Ubiquinone-10 [mitochondrion] -> 4 H+ [inner mitochondrial compartment] + NAD+ [mitochondrion] + Ubiquinol-10 [mitochondrion] | several | - | Ndufb9 and Ndufs2 and Ndufs1 and Ndufa12 and Ndufa6 and Ndufb3 and Ndufb4 | -
NADH2_u10mi_EXP_8: NADH2 u10mi | 5 H+ [mitochondrion] + NADH [mitochondrion] + Ubiquinone-10 [mitochondrion] -> 4 H+ [inner mitochondrial compartment] + NAD+ [mitochondrion] + Ubiquinol-10 [mitochondrion] | several | - | Ndufb4c | -
NADH2_u10mi_EXP_9: NADH2 u10mi | 5 H+ [mitochondrion] + NADH [mitochondrion] + Ubiquinone-10 [mitochondrion] -> 4 H+ [inner mitochondrial compartment] + NAD+ [mitochondrion] + Ubiquinol-10 [mitochondrion] | several | - | Ndufb4b and Ndufs6 and Ndufc2 and Ndufa3 and Ndufs7 and Ndufa1 and Ndufs8 and Tusc3 and Ndufb6 and Ndufc1 and Ndufa10 and Ndufs5 and Ndufb10 and mt-Nd3 and Ndufs3 and mt-Nd6 and mt-Nd4l and Ndufb1 and Ndufa7 and Ndufa5 and Ndufv1 and mt-Nd4 and Coxfa4 and Ndufa13 and Ndufb8 and Ndufa9 and Ndufb5 and Ndufa11 and Ndufs4 and mt-Nd2 and Ndufb7 and Ndufa2 and Ndufa8 and Ndufb2 and Ndufv3 and Ndufab1 and mt-Nd1 and mt-Nd5 and Ndufv2 | -
PPA_EXP_1: Inorganic diphosphatase | H2O + Diphosphate + 0.00144263 prot_Q9D819 -> H+ + 2 Orthophosphate | cytoplasm | 3.6.1.1 | Ppa1 | -
PPA_EXP_2: Inorganic diphosphatase | H2O + Diphosphate + 0.000206677 prot_A0A1B0GR58 -> H+ + 2 Orthophosphate | cytoplasm | 3.6.1.1 | Lhpp | -
PPAm: Inorganic diphosphatase | H2O [mitochondrion] + Diphosphate [mitochondrion] + 0.00168323 prot_Q91VM9 [cytoplasm] -> H+ [mitochondrion] + 2 Orthophosphate [mitochondrion] | several | 3.6.1.1 | Ppa2 | -
r0205: Sn-Glycerol-3-Phosphate: (Acceptor) 2-Oxidoreductase | Glycerol 3-Phosphate [cytoplasm] + 0.690941 prot_A2AQR0 [cytoplasm] + Ubiquinone-10 [mitochondrion] -> Dihydroxyacetone Phosphate [cytoplasm] + Ubiquinol-10 [mitochondrion] | several | - | Gpd2 | -
CYOOm2i_EXP_1: CYOOm2i | 4 Ferrocytochrome C [mitochondrion] + 8 H+ [mitochondrion] + Oxygen [mitochondrion] + 0.000153172 prot_A0A023J5X5 [cytoplasm] + 3.66397e-05 prot_A0A0A6YVR0 [cytoplasm] + 3.76047e-06 prot_A0A0G2JDA6 [cytoplasm] + 6.33638e-05 prot_A0A2R8VHK1 [cytoplasm] + 1.65354e-05 prot_A0A494B971 [cytoplasm] + 6.92848e-05 prot_A2RSV8 [cytoplasm] + 2.84128e-05 prot_A6H666 [cytoplasm] + 2.0381e-05 prot_B8JJA9 [cytoplasm] + 1.5911e-05 prot_I7HPX6 [cytoplasm] + 5.71201e-05 prot_P12787 [cytoplasm] + 3.81332e-05 prot_P43023 [cytoplasm] + 4.38201e-05 prot_P43024 [cytoplasm] + 3.29608e-05 prot_P48771 [cytoplasm] + 3.5728e-05 prot_P56391 [cytoplasm] + 3.19675e-05 prot_P56393 [cytoplasm] + 3.70193e-05 prot_P99028 [cytoplasm] + 0.000187456 prot_Q3THM1 [cytoplasm] + 1.40202e-05 prot_Q3UJV6 [cytoplasm] + 2.64155e-05 prot_Q5NCJ9 [cytoplasm] + 4.81091e-05 prot_Q9CQB4 [cytoplasm] + 0.000104186 prot_Q9CR68 [cytoplasm] + 3.3493e-05 prot_Q9D2H1 [cytoplasm] + 0.000171119 prot_Q9DB77 [cytoplasm] -> 4 Ferricytochrome C [mitochondrion] + 2 H2O [mitochondrion] + 4 H+ [inner mitochondrial compartment] | several | - | Uqcrc1 and Uqcrh and mt-Cytb and Uqcr11 and Uqcr10 and Uqcrc2 and Cyc1 and Uqcrfs1 and Uqcrq and Uqcrb and Cox6a1 and Cox7a2 and Cox6b1 and Cox7c and Cox4i1 and Cox7b and Cox5b and Cox6a2 and Cox6c and Cox7b2 and Cox8a and Cox5a and Cox8c | -
CYOR_u10mi_EXP_1: CYOR u10mi | 2 Ferricytochrome C [mitochondrion] + 2 H+ [mitochondrion] + 0.0398962 prot_A0A023J5X5 [cytoplasm] + 0.0165042 prot_A0A2R8VHK1 [cytoplasm] + 0.00414431 prot_I7HPX6 [cytoplasm] + 0.00964233 prot_P99028 [cytoplasm] + 0.0488261 prot_Q3THM1 [cytoplasm] + 0.0036518 prot_Q3UJV6 [cytoplasm] + 0.00688038 prot_Q5NCJ9 [cytoplasm] + 0.0125309 prot_Q9CQB4 [cytoplasm] + 0.0271371 prot_Q9CR68 [cytoplasm] + 0.0445709 prot_Q9DB77 [cytoplasm] + Ubiquinol-10 [mitochondrion] -> 2 Ferrocytochrome C [mitochondrion] + 4 H+ [inner mitochondrial compartment] + Ubiquinone-10 [mitochondrion] | several | - | Uqcrc1 and Uqcrh and mt-Cytb and Uqcr10 and Uqcr11 and Uqcrc2 and Uqcrfs1 and Cyc1 and Uqcrq and Uqcrb | -
CYOOm2i_EXP_2: CYOOm2i | 4 Ferrocytochrome C [mitochondrion] + 8 H+ [mitochondrion] + Oxygen [mitochondrion] + 0.000153172 prot_A0A023J5X5 [cytoplasm] + 3.66397e-05 prot_A0A0A6YVR0 [cytoplasm] + 3.76047e-06 prot_A0A0G2JDA6 [cytoplasm] + 6.33638e-05 prot_A0A2R8VHK1 [cytoplasm] + 1.65354e-05 prot_A0A494B971 [cytoplasm] + 6.92848e-05 prot_A2RSV8 [cytoplasm] + 2.84128e-05 prot_A6H666 [cytoplasm] + 2.0381e-05 prot_B8JJA9 [cytoplasm] + 1.5911e-05 prot_I7HPX6 [cytoplasm] + 5.71201e-05 prot_P12787 [cytoplasm] + 3.81332e-05 prot_P43023 [cytoplasm] + 4.38201e-05 prot_P43024 [cytoplasm] + 3.29608e-05 prot_P48771 [cytoplasm] + 3.5728e-05 prot_P56391 [cytoplasm] + 3.19675e-05 prot_P56393 [cytoplasm] + 3.70193e-05 prot_P99028 [cytoplasm] + 0.000187456 prot_Q3THM1 [cytoplasm] + 1.40202e-05 prot_Q3UJV6 [cytoplasm] + 2.64155e-05 prot_Q5NCJ9 [cytoplasm] + 4.81091e-05 prot_Q9CQB4 [cytoplasm] + 0.000104186 prot_Q9CR68 [cytoplasm] + 3.3493e-05 prot_Q9D2H1 [cytoplasm] + 0.000171119 prot_Q9DB77 [cytoplasm] -> 4 Ferricytochrome C [mitochondrion] + 2 H2O [mitochondrion] + 4 H+ [inner mitochondrial compartment] | several | - | Uqcrc1 and Uqcrh and Uqcr10 and Uqcr11 and mt-Cytb and Uqcrc2 and Uqcrfs1 and Cyc1 and Uqcrq and Uqcrb and Cox6a1 and Cox7a2 and Cox6b1 and Cox7c and Cox4i1 and Cox7b and Cox5b and Cox6a2 and Cox6c and Cox7b2 and Cox8a and Cox5a and Cox8c | -
CYOR_u10mi_EXP_2: CYOR u10mi | 2 Ferricytochrome C [mitochondrion] + 2 H+ [mitochondrion] + 0.0398962 prot_A0A023J5X5 [cytoplasm] + 0.0165042 prot_A0A2R8VHK1 [cytoplasm] + 0.00414431 prot_I7HPX6 [cytoplasm] + 0.00964233 prot_P99028 [cytoplasm] + 0.0488261 prot_Q3THM1 [cytoplasm] + 0.0036518 prot_Q3UJV6 [cytoplasm] + 0.00688038 prot_Q5NCJ9 [cytoplasm] + 0.0125309 prot_Q9CQB4 [cytoplasm] + 0.0271371 prot_Q9CR68 [cytoplasm] + 0.0445709 prot_Q9DB77 [cytoplasm] + Ubiquinol-10 [mitochondrion] -> 2 Ferrocytochrome C [mitochondrion] + 4 H+ [inner mitochondrial compartment] + Ubiquinone-10 [mitochondrion] | several | - | Uqcrc1 and Uqcrh and mt-Cytb and Uqcr10 and Uqcr11 and Uqcrc2 and Cyc1 and Uqcrfs1 and Uqcrq and Uqcrb | -
CYOOm3i | 4 Ferrocytochrome C [mitochondrion] + 7.92 H+ [mitochondrion] + Oxygen [mitochondrion] + 9.22591e-05 prot_A0A023J5Y1 [cytoplasm] + 0.000201774 prot_A0A023J612 [cytoplasm] + 0.000106155 prot_A0A023J622 [cytoplasm] + 3.66397e-05 prot_A0A0A6YVR0 [cytoplasm] + 3.76047e-06 prot_A0A0G2JDA6 [cytoplasm] + 3.48624e-05 prot_A0A140LIU4 [cytoplasm] + 1.65354e-05 prot_A0A494B971 [cytoplasm] + 6.92848e-05 prot_A2RSV8 [cytoplasm] + 2.84128e-05 prot_A6H666 [cytoplasm] + 2.0381e-05 prot_B8JJA9 [cytoplasm] + 5.29055e-05 prot_E9PZS8 [cytoplasm] + 5.71201e-05 prot_P12787 [cytoplasm] + 3.81332e-05 prot_P43023 [cytoplasm] + 4.38201e-05 prot_P43024 [cytoplasm] + 3.29608e-05 prot_P48771 [cytoplasm] + 3.5728e-05 prot_P56391 [cytoplasm] + 3.19675e-05 prot_P56393 [cytoplasm] + 3.73244e-05 prot_Q059Q8 [cytoplasm] + 7.1683e-05 prot_Q91W29 [cytoplasm] + 3.3493e-05 prot_Q9D2H1 [cytoplasm] -> 4 Ferricytochrome C [mitochondrion] + 1.96 H2O [mitochondrion] + 4 H+ [inner mitochondrial compartment] + 0.02 Superoxide [mitochondrion] | several | - | Cox8a and Cox7a2 and Cox5b and Cox4i1 and Cox8c and Cox7a2l and Cox7c and mt-Co1 and Cox7b and Cox6a2 and Cox6c and mt-Co2 and Cox5a and Cox6b2 and mt-Co3 and Cox7b2 and Cox7a1 and Cox6b1 and Cox4i2 and Cox6a1 | -